One subsystem of SRR9275409.asm1 (Gibbons-Lab/2021_microbiome_course_data), a genome-scale metabolic model of an organism or community that the file does not name: 6 reactions and 6 genes.
The model file names no subsystems; reactions are grouped by the subsystem or pathway that their identifiers have in BiGG, VMH, KEGG or MetaCyc, so a group may be only a fragment of its pathway.

1. Acetyl-CoA synthase (propionate), EC 6.2.1.17
   ATP + Coenzyme A + Propionate (n-C3:0) => AMP + Propanoyl-CoA + Diphosphate  (cytosol)
   Genes: k141_34_18

2. PACPT_1
   Coenzyme A + Propionyladenylate <=> AMP + Propanoyl-CoA  (cytosol)
   Genes: k141_34_18

3. Propionyl-CoA carboxylase, EC 6.4.1.3
   ATP + Bicarbonate + Propanoyl-CoA => ADP + H+ + (S)-Methylmalonyl-CoA + Phosphate  (cytosol)
   Genes: k141_121_30 or k141_124_1 or k141_9_11 or (k141_121_30 and k141_69_2)

4. PPNDH2
   Flavin adenine dinucleotide oxidized + Propanoyl-CoA <=> Flavin adenine dinucleotide reduced + Propenoyl-CoA  (cytosol)
   Genes: k141_142_31

5. APAT_1
   ATP + Propionate (n-C3:0) <=> Propionyladenylate + Diphosphate  (cytosol)
   Genes: k141_34_18

6. (S)-Methylmalonate semialdehyde:NAD+ oxidoreductase (CoA-propanoylating), EC 1.2.1.27
   Coenzyme A + (S)-Methylmalonate semialdehyde + Nicotinamide adenine dinucleotide => CO2 + Nicotinamide adenine dinucleotide - reduced + Propanoyl-CoA  (cytosol)
   Genes: k141_142_31

Genes: k141_34_18, k141_142_31, k141_121_30, k141_124_1, k141_9_11, k141_69_2

Subsystem: Propanoate metabolism